One subsystem of filtered-Reactions.tbl (DriesClose/Validation-PaRMMoSaHN), a genome-scale metabolic model of an organism or community that the file does not name: 20 reactions and 6 genes.

reaction | equation | compartment | EC | gene rule | PMID
Ethanol:NAD+ oxidoreductase | NAD + Ethanol ⇌ H+ + NADH + Acetaldehyde | cytosol | 1.1.1.1 | KDHFCO_12640 | -
Glycerol:NAD+ oxidoreductase | NAD + Glycerol ⇌ H+ + NADH + D-Glyceraldehyde | cytosol | 1.1.1.1 | KDHFCO_01455 or KDHFCO_01865 or KDHFCO_06540 or KDHFCO_10675 or KDHFCO_12640 | -
L-Leucine:2-oxoglutarate aminotransferase | 2-Oxoglutarate + L-Leucine ⇌ L-Glutamate + 4MOP | cytosol | 2.6.1.42 | KDHFCO_06155 | -
L-Valine:2-oxoglutarate aminotransferase | 2-Oxoglutarate + L-Valine ⇌ L-Glutamate + 3-Methyl-2-oxobutanoate | cytosol | 2.6.1.42 | KDHFCO_06155 | -
L-Isoleucine:2-oxoglutarate aminotransferase | 2-Oxoglutarate + L-Isoleucine ⇌ L-Glutamate + 3MOP | cytosol | 2.6.1.42 | KDHFCO_06155 | -
Retinol:NAD+ oxidoreductase | NAD + Retinol ⇌ H+ + NADH + Retinal | cytosol | 1.1.1.1 | KDHFCO_12640 | -
Propane-1,3-diol:NAD+ 1-oxidoreductase | H+ + NADH + Propanal ⇌ NAD + Optal | cytosol | 1.1.1.1 | KDHFCO_12640 | -
Phenylethylalcohol:NAD+ oxidoreductase | NAD + 2-phenylethanol ⇌ H+ + NADH + alpha-Tolualdehyde | cytosol | 1.1.1.1 | KDHFCO_12640 | -
4-Hydroxyphenylethanol:NAD+ oxidoreductase | NAD + Tyrosol ⇌ H+ + NADH + 4-Hydroxyphenylacetaldehyde | cytosol | 1.1.1.1 | KDHFCO_12640 | -
rxn03282 | NAD + 5beta-Cholestane-3alpha,7alpha,26-triol ⇌ H+ + NADH + 3alpha,7alpha-Dihydroxy-5beta-cholestan-26-al | cytosol | 1.1.1.1 | KDHFCO_12640 | -
3,4-Dihydroxyphenylethyleneglycol:NAD+ oxidoreductase | NAD + 3,4-Dihydroxyphenylethyleneglycol ⇌ H+ + NADH + 3,4-Dihydroxymandelaldehyde | cytosol | 1.1.1.1 | KDHFCO_12640 | -
3-Methylbutanol:NAD(P) oxidoreductase | NAD + Isoamyl alcohol ⇌ H+ + NADH + 3-Methylbutanal | cytosol | 1.1.1.1 | KDHFCO_12640 | -
1-hydroxymethylnaphthalene:NAD+ oxidoreductase | NAD + 1-Naphthalenemethanol ⇌ H+ + NADH + 1-Naphthaldehyde | cytosol | 1.1.1.1 | KDHFCO_12640 | -
(2-naphthyl)methanol:NAD+ oxidoreductase | NAD + (2-Naphthyl)methanol ⇌ H+ + NADH + 2-Naphthaldehyde | cytosol | 1.1.1.1 | KDHFCO_12640 | -
Trichloroethanol:NAD+ oxidoreductase | H+ + NADH + Chloral hydrate → H2O + NAD + Trichloroethanol | cytosol | 1.1.1.1 | KDHFCO_12640 | -
alcophosphamide:NAD+ oxidoreductase | H+ + NADH + Aldophosphamide ⇌ NAD + Alcophosphamide | cytosol | 1.1.1.1 | KDHFCO_12640 | -
2-phenyl-1,3-propanediol monocarbamate:NAD+ oxidoreductase | NAD + 2-Phenyl-1,3-propanediol monocarbamate ⇌ H+ + NADH + 3-Carbamoyl-2-phenylpropionaldehyde | cytosol | 1.1.1.1 | KDHFCO_12640 | -
4-hydroxy-5-phenyltetrahydro-1,3-oxazin-2-one:NAD+ oxidoreductase | NAD + 4-Hydroxy-5-phenyltetrahydro-1,3-oxazin-2-one ⇌ H+ + NADH + 5-Phenyl-1,3-oxazinane-2,4-dione | cytosol | 1.1.1.1 | KDHFCO_12640 | -
trans-3-Chloro-2-propene-1-ol:NAD+ oxidoreductase | NAD + trans-3-Chloro-2-propene-1-ol ⇌ H+ + NADH + 3-Chloroallyl aldehyde | cytosol | 1.1.1.1 | KDHFCO_12640 | -
cis-3-Chloro-2-propene-1-ol:NAD+ oxidoreductase | NAD + cis-3-Chloro-2-propene-1-ol ⇌ H+ + NADH + cis-3-Chloroallyl aldehyde | cytosol | 1.1.1.1 | KDHFCO_12640 | -

Genes: KDHFCO_12640, KDHFCO_01455, KDHFCO_01865, KDHFCO_06540, KDHFCO_10675, KDHFCO_06155

Subsystem: L-valine degradation II